AGORA2 Enterococcus faecium ERV1: Cell wall biosynthesis
Organism: Enterococcus faecium ERV1
64 reactions and 43 genes.

1. dTDP-4-amino-4,6-dideoxy-D-glucose ammonia-lyase(dTDP-3-oxo-4,6-dideoxy-D-glucose-forming) (ADDGAL)
   dTDP-4-amino-4,6-dideoxy-D-galactose <-> dTDP-3-oxo-4,6-dideoxy-D-glucose + Ammonium  (cytosol)
   Genes: E6A31_RS09245 or HMPREF1361_RS03245

2. R07384 (CDPEAS)
   CMP + 2 H+ + Plasmenylethanolamine <-> 1-Alkenyl-2-acylglycerol + CDP-ethanolamine(1-)  (cytosol)
   Genes: HMPREF1361_RS07020 or WP_002354566.1

3. CDP-glycerol polyglycerophosphate glycerophosphotransferase (CDPGLYCGPT)
   N-Acetyl-beta-D-mannosaminyl-1,4-N-acetyl-D- glucosaminyldiphosphoundecaprenol + 45 CDPglycerol <-> 45 CMP + 45 H+ + Prenol-45n teichoic acid  (cytosol)

4. D-alanine-polyphosphoribitol ligase (ALAPGPL)
   45 D-alanine + 45 ATP + Prenol-45n teichoic acid -> 45 AMP + 45 H2O + 45 Diphosphate + Prenol-45n teichoic acid-alanine substituted  (cytosol)
   Genes: (HMPREF1361_RS06805 or HMPREF1361_RS06810) and (HMPREF1361_RS06820 or dltC) and HMPREF1361_RS06825 and HMPREF1361_RS06815

5. Teichoic acid D-alanine substituted export (TECAAE)
   Peptidoglycan polymer (n-1 subunits) + Prenol-45n teichoic acid-alanine substituted <-> glycerol teichoic acid (n=45), linked, D-ala substituted + Undecaprenyl phosphate  (cytosol)
   Genes: HMPREF1361_RS05130 and (HMPREF1361_RS05125 or HMPREF1361_RS04520)

6. UDP-N-acetylglucosamine:undecaprenylphosphate N-acetylglucosamine -1-phosphate transferase (ACGAMT), EC 2.7.8.33
   UDP-N-acetyl-alpha-D-glucosamine(2-) + Undecaprenyl phosphate -> UMP + Undecaprenyl diphospho N-acetyl-glucosamine  (cytosol)
   Genes: HMPREF1361_RS05180

7. Minor teichoic acid synthesis (n=30) (TECA4S)
   H2O + 30 UDP-N-acetyl-D-galactosamine(2-) + 30 UDPglucose <-> minor teichoic acid (acetylgalactosamine glucose phosphate, n=30) + 30 UDP + 30 UMP  (cytosol)

8. phospho-N-acetylmuramoyl-pentapeptide-transferase (gamma-glutamate) (PAPPT2), EC 2.7.8.13
   UDP-N-acetylmuramoyl-L-alanyl-gamma-D-glutamyl-L-lysyl-D-alanyl-D-alanine + Undecaprenyl phosphate -> Undecaprenyl-diphospho-N-acetylmuramoyl-L-alanyl-gamma-D-glutamyl-L-lysyl-D-alanyl-D-alanine + UMP  (cytosol)
   Genes: HMPREF1361_RS07020 or WP_002354566.1

9. UDP-N-acetylglucosamine-N-acetylmuramyl-(pentapeptide)pyrophosphoryl-undecaprenol N-acetylglucosamine transferase (UAGPT2), EC 2.4.1.227
   Undecaprenyl-diphospho-N-acetylmuramoyl-L-alanyl-gamma-D-glutamyl-L-lysyl-D-alanyl-D-alanine + UDP-N-acetyl-alpha-D-glucosamine(2-) -> H+ + Undecaprenyl-diphospho-N-acetylmuramoyl-(N-acetylglucosamine)-L-alanyl-gamma-D-glutamyl-L-lysyl-D-alanyl-D-alanine + UDP  (cytosol)
   Genes: HMPREF1361_RS07030 or murG

10. glutamine synthetase (uaaGgla) (GLNSP2), EC 6.3.1.2
   ATP + Ammonium + Undecaprenyl-diphospho-N-acetylmuramoyl-(N-acetylglucosamine)-L-alanyl-gamma-D-glutamyl-L-lysyl-D-alanyl-D-alanine -> ADP + H+ + phosphate + Undecaprenyl-diphospho-N-acetylmuramoyl-(N-acetylglucosamine)-L-alanyl-D-isoglutaminyl-L-lysyl-D-alanyl-D-alanine  (cytosol)
   Genes: HMPREF1361_RS09235

11. phospho-N-acetylmuramoyl-pentapeptide-transferase (meso-2,6-diaminopimelate) (PAPPT3), EC 2.7.8.13
   Undecaprenyl phosphate + UDP-N-acetylmuramoyl-L-alanyl-D-glutamyl-meso-2,6-diaminopimeloyl-D-alanyl-D-alanine -> Undecaprenyl-diphospho-N-acetylmuramoyl-L-alanyl-D-glutamyl-meso-2,6-diaminopimeloyl-D-alanyl-D-alanine + UMP  (cytosol)
   Genes: WP_002354566.1 or HMPREF1361_RS07020

12. UDP-N-acetylglucosamine-N-acetylmuramyl-(pentapeptide)pyrophosphoryl-undecaprenol N-acetylglucosamine transferase (UAGPT3), EC 2.4.1.227
   UDP-N-acetyl-alpha-D-glucosamine(2-) + Undecaprenyl-diphospho-N-acetylmuramoyl-L-alanyl-D-glutamyl-meso-2,6-diaminopimeloyl-D-alanyl-D-alanine -> H+ + Undecaprenyl-diphospho-N-acetylmuramoyl-(N-acetylglucosamine)-L-ala-D-glu-meso-2,6-diaminopimeloyl-D-ala-D-ala + UDP  (cytosol)
   Genes: HMPREF1361_RS07030 or murG

13. glutamine synthetase (uaagmda) (GLNSP3), EC 6.3.1.2
   ATP + Ammonium + Undecaprenyl-diphospho-N-acetylmuramoyl-(N-acetylglucosamine)-L-ala-D-glu-meso-2,6-diaminopimeloyl-D-ala-D-ala -> ADP + H+ + phosphate + Undecaprenyl-diphospho-N-acetylmuramoyl-(N-acetylglucosamine)-L-alanyl-D-glutaminyl-meso-2,6-diaminopimeloyl-D-alanyl-D-alanine  (cytosol)
   Genes: HMPREF1361_RS09235

14. Peptidoglycan subunit synthesis (PEPGLY)
   Peptidoglycan polymer (n-1 subunits) + H+ + Undecaprenyl-diphospho-N-acetylmuramoyl-(N-acetylglucosamine)-L-ala-D-glu-meso-2,6-diaminopimeloyl-D-ala-D-ala -> Peptidoglycan polymer (n subunits) + CO2 + Undecaprenyl diphosphate  (cytosol)
   Genes: HMPREF1361_RS04355 or HMPREF1361_RS03970 or HMPREF1361_RS06165

15. undecaprenyl-diphosphatase (UDCPDP), EC 3.6.1.27
   H2O + Undecaprenyl diphosphate -> H+ + phosphate + Undecaprenyl phosphate  (cytosol)
   Genes: E6A31_RS05850 or HMPREF1361_RS06285

16. Teichoic acid glucose substituted export (TECAGE)
   Peptidoglycan polymer (n-1 subunits) + Prenol-45n teichoic acid-glucose substituted <-> glycerol teichoic acid (n=45), linked, glucose substituted + Undecaprenyl phosphate  (cytosol)
   Genes: (HMPREF1361_RS04520 or HMPREF1361_RS05125) and HMPREF1361_RS05130

17. Teichoic acid unsubstituted export (TECAUE)
   Peptidoglycan polymer (n-1 subunits) + Prenol-45n teichoic acid <-> glycerol teichoic acid (n=45), linked, unsubstituted + Undecaprenyl phosphate  (cytosol)
   Genes: HMPREF1361_RS05130 and (HMPREF1361_RS05125 or HMPREF1361_RS04520)

18. Polyglycerol-phosphate alpha-glucosyltransferase (PGPGT)
   Prenol-45n teichoic acid + 45 UDPglucose <-> 45 H+ + Prenol-45n teichoic acid-glucose substituted + 45 UDP  (cytosol)

19. Ethanolamine ammonia-lyase (ETHAAL), EC 4.3.1.7
   Ethanolamine -> Acetaldehyde + Ammonium  (cytosol)
   Genes: HMPREF1361_RS06520 or purB

20. glucosamine-1-phosphate N-acetyltransferase (G1PACT), EC 2.3.1.157
   Acetyl-CoA + D-Glucosamine 1-phosphate -> N-Acetyl-D-glucosamine 1-phosphate + CoA + H+  (cytosol)
   Genes: 1134819.3.1784_5_4.peg

21. glutamine synthetase (uaaAgld) (GLNSP1), EC 6.3.1.2
   ATP + Ammonium + Undecaprenyl-diphospho-N-acetylmuramoyl-(N-acetylglucosamine)-L-alanyl-D-glutamyl-L-lysyl-D-alanyl-D-alanine -> ADP + H+ + phosphate + Undecaprenyl-diphospho-N-acetylmuramoyl-(N-acetylglucosamine)-L-alanyl-D-glutaminyl-L-lysyl-D-alanyl-D-alanine  (cytosol)
   Genes: HMPREF1361_RS09235

22. Hexadecanoyl(palmitoyl)-glycerol-3-phosphate O-acyltransferase (HDG3PACT)
   Glycerol 3-phosphate + fa6coa,Iso-C16:0 CoA Isohexadecanoyl-CoA <-> 1-hexadecanoyl-sn-glycerol 3-phosphate + CoA  (cytosol)
   Genes: plsY or (HMPREF1361_RS02650 and HMPREF1361_RS12780)

23. isoheptadecanoyl-UDP-glucosyltransferase (monoglucosyl) (IHDUDPMG)
   1,2-Diisoheptadecanoyl-sn-glycerol + UDPglucose <-> H+ + Monoglucosyl-1,2 diisoheptadecanoylglycerol + UDP  (cytosol)

24. isoheptadecanoyl-UDP-glucosyltransferase (diglucosyl) (IHDUDPG)
   Monoglucosyl-1,2 diisoheptadecanoylglycerol + UDPglucose <-> Diglucosyl-1,2 diisoheptadecanoylglycerol + H+ + UDP  (cytosol)

25. isoheptadecanoyl-lipoteichoic acid synthesis (n=24), linked, unsubstituted (TECA1SI17), EC 2.7.8.12
   24 CDPglycerol + Diglucosyl-1,2 diisoheptadecanoylglycerol <-> 24 CMP + 24 H+ + Isoheptadecanoyllipoteichoic acid (n=24), linked, unsubstituted  (cytosol)

26. Isoheptadecanoyl-lipoteichoic acid synthesis n=24 linked glucose substituted (TECA2SI17)
   Isoheptadecanoyllipoteichoic acid (n=24), linked, unsubstituted + 24 UDPglucose <-> 24 H+ + Isoheptadecanoyllipoteichoic acid (n=24), linked, glucose substituted + 24 UDP  (cytosol)

27. Isoheptadecanoyl-lipoteichoic acid synthesis n=24 unlinked D-alanine substituted (TECA3SI17)
   24 D-alanine + 24 ATP + Isoheptadecanoyllipoteichoic acid (n=24), linked, unsubstituted -> 24 AMP + 24 H2O + Isoheptadecanoyllipoteichoic acid (n=24), linked, D-alanine substituted + 24 Diphosphate  (cytosol)
   Genes: HMPREF1361_RS06825

28. isoheptadecanoyl-lipoteichoic acid synthesis (n=24), linked, N-acetylglucosamine substituted (TECA5SI17), EC 2.7.8.-
   Isoheptadecanoyllipoteichoic acid (n=24), linked, unsubstituted + 24 UDP-N-acetyl-alpha-D-glucosamine(2-) <-> 24 H+ + Isoheptadecanoyllipoteichoic acid (n=24), linked, N-acetyl-D-glucosamine + 24 UDP  (cytosol)
   Genes: HMPREF1361_RS05180

29. dTDP-4-oxo-2,6-dideoxy-D-glucose 3,5-epimerase (ODDOGE)
   dTDP-4-oxo-2,6-dideoxy-D-glucose <-> dTDP-4-oxo-2,6-dideoxy-L-mannose  (cytosol)
   Genes: HMPREF1361_RS00685

30. dTDP-4-oxo-2,6-dideoxy-L-glucose epimerase (ODOGE)
   dTDP-4-oxo-2,6-dideoxy-alpha-D-glucose <-> dTDP-4-oxo-2,6-dideoxy-L-glucose  (cytosol)
   Genes: HMPREF1361_RS00685

31. phosphoglucosamine mutase (PGAMT), EC 5.4.2.10
   D-Glucosamine 1-phosphate <-> D-Glucosamine 6-phosphate  (cytosol)
   Genes: 1134819.3.1822_3.peg or 1134819.3.2769_3.peg

32. Stearoyl-glycerol-3-phosphate O-acyltransferase (SGAT)
   Glycerol 3-phosphate + Stearoyl-CoA (n-C18:0CoA) -> 1-octadecanoyl-sn-glycerol 3-phosphate + CoA  (cytosol)
   Genes: plsY or (HMPREF1361_RS12780 and HMPREF1361_RS02650)

33. Stearoyl-UDP-glucosyltransferase monoglucosyl (SUDPMGT)
   1,2-Diacyl-sn-glycerol (dioctadecanoyl, n-C18:0) + UDPglucose -> H+ + Monoglucosyl-1,2 distearoylglycerol + UDP  (cytosol)

34. Stearoyl-UDP-glucosyltransferase diglucosyl (SUDPDGT)
   Monoglucosyl-1,2 distearoylglycerol + UDPglucose -> Diglucosyl-1,2 distearoylglycerol + H+ + UDP  (cytosol)

35. stearoyl-lipoteichoic acid synthesis (n=24), linked, unsubstituted (TECA1S180), EC 2.7.8.12
   24 CDPglycerol + Diglucosyl-1,2 distearoylglycerol <-> 24 CMP + 24 H+ + Stearoyllipoteichoic acid (n=24), linked, unsubstituted  (cytosol)

36. Stearoyl-lipoteichoic acsd synthesis n=24 linked glucose substituted (TECA2S180)
   Stearoyllipoteichoic acid (n=24), linked, unsubstituted + 24 UDPglucose <-> 24 H+ + Stearoyllipoteichoic acid (n=24), linked, glucose substituted + 24 UDP  (cytosol)

37. Stearoyl-lipoteichoic acid synthesis n=24 unlinked D-alanine substituted (TECA3S180)
   24 D-alanine + 24 ATP + Stearoyllipoteichoic acid (n=24), linked, unsubstituted -> 24 AMP + 24 H2O + 24 Diphosphate + Stearoyllipoteichoic acid (n=24), linked, D-alanine substituted  (cytosol)
   Genes: HMPREF1361_RS06825

38. stearoyl-lipoteichoic acid synthesis (n=24), linked, N-acetylglucosamine substituted (TECA5S180), EC 2.7.8.-
   Stearoyllipoteichoic acid (n=24), linked, unsubstituted + 24 UDP-N-acetyl-alpha-D-glucosamine(2-) <-> 24 H+ + Stearoyllipoteichoic acid (n=24), linked, N-acetyl-D-glucosamine + 24 UDP  (cytosol)
   Genes: HMPREF1361_RS05180

39. Tetradecanoyl-CoA(myristoyl)-glycerol-3-phosphate O-acyltransferase (TDG3PACT)
   Glycerol 3-phosphate + Tetradecanoyl-CoA (n-C14:0CoA) <-> 1-tetradecanoyl-sn-glycerol 3-phosphate + CoA  (cytosol)
   Genes: plsY or (HMPREF1361_RS02650 and HMPREF1361_RS12780)

40. DTDP-4-Dehydrorhamnose 3, 5-Epimerase (TDPDRE), EC 5.1.3.13
   dTDP-4-dehydro-6-deoxy-alpha-D-glucose(2-) -> dTDP-4-dehydro-6-deoxy-L-mannose(2-)  (cytosol)
   Genes: rfbC or HMPREF1361_RS05155

41. anteisoheptadecanoyl-lipoteichoic acid synthesis (n=24), linked, unsubstituted (TECA1SAI17), EC 2.7.8.12
   24 CDPglycerol + Diglucosyl-1,2 dianteisoheptadecanoylglycerol <-> Anteisoheptadecanoyllipoteichoic acid (n=24), linked, unsubstituted + 24 CMP + 24 H+  (cytosol)

42. Anteisoheptadecanoyl-lipoteichoic acid synthesis n=24 linked glucose substituted (TECA2SAI17)
   Anteisoheptadecanoyllipoteichoic acid (n=24), linked, unsubstituted + 24 UDPglucose <-> Anteisoheptadecanoyllipoteichoic acid (n=24), linked, glucose substituted + 24 H+ + 24 UDP  (cytosol)

43. Anteisoheptadecanoyl-lipoteichoic acid synthesis n=24 unlinked D-alanine substituted (TECA3SAI17)
   Anteisoheptadecanoyllipoteichoic acid (n=24), linked, unsubstituted + 24 D-alanine + 24 ATP -> Anteisoheptadecanoyllipoteichoic acid (n=24), linked, D-alanine substituted + 24 AMP + 24 H2O + 24 Diphosphate  (cytosol)
   Genes: HMPREF1361_RS06825

44. anteisoheptadecanoyl-lipoteichoic acid synthesis (n=24), linked, N-acetylglucosamine substituted (TECA5SAI17), EC 2.7.8.-
   Anteisoheptadecanoyllipoteichoic acid (n=24), linked, unsubstituted + 24 UDP-N-acetyl-alpha-D-glucosamine(2-) <-> Anteisoheptadecanoyllipoteichoic acid (n=24), linked, N-acetyl-D-glucosamine + 24 H+ + 24 UDP  (cytosol)
   Genes: HMPREF1361_RS05180

45. Myristoyl-lipoteichoic acid synthesis n=24 unlinked D-alanine substituted (TECA3S140)
   24 D-alanine + 24 ATP + Myristoyllipoteichoic acid (n=24), linked, unsubstituted -> 24 AMP + 24 H2O + Myristoyllipoteichoic acid (n=24), linked, D-alanine substituted + 24 Diphosphate  (cytosol)
   Genes: HMPREF1361_RS06825

46. Palmitoyl-lipoteichoic acid synthesis n=24 unlinked D-alanine substituted (TECA3S160)
   24 D-alanine + 24 ATP + Palmitoyllipoteichoic acid (n=24), linked, unsubstituted -> 24 AMP + 24 H2O + Palmitoyllipoteichoic acid (n=24), linked, D-alanine substituted + 24 Diphosphate  (cytosol)
   Genes: HMPREF1361_RS06825

47. Anteisopentadecanoyl-lipoteichoic acid synthesis n=24 unlinked D-alanine substituted (TECA3SAI15)
   Anteisopentadecanoyllipoteichoic acid (n=24), linked, unsubstituted + 24 D-alanine + 24 ATP -> Anteisopentadecanoyllipoteichoic acid (n=24), linked, D-alanine substituted + 24 AMP + 24 H2O + 24 Diphosphate  (cytosol)
   Genes: HMPREF1361_RS06825

48. Isotetradecanoyl-lipoteichoic acid synthesis n=24 unlinked D-alanine substituted (TECA3SI14)
   24 D-alanine + 24 ATP + Isotetradecanoyllipoteichoic acid (n=24), linked, unsubstituted -> 24 AMP + 24 H2O + Isotetradecanoyllipoteichoic acid (n=24), linked, D-alanine substituted + 24 Diphosphate  (cytosol)
   Genes: HMPREF1361_RS06825

49. Isopentadecanoyl-lipoteichoic acid synthesis n=24 unlinked D-alanine substituted (TECA3SI15)
   24 D-alanine + 24 ATP + Isopentadecanoyllipoteichoic acid (n=24), linked, unsubstituted -> 24 AMP + 24 H2O + Isopentadecanoyllipoteichoic acid (n=24), linked, D-alanine substituted + 24 Diphosphate  (cytosol)
   Genes: HMPREF1361_RS06825

50. Isohexadecanoyl-lipoteichoic acid synthesis n=24 unlinked D-alanine substituted (TECA3SI16)
   24 D-alanine + 24 ATP + Isohexadecanoyllipoteichoic acid (n=24), linked, unsubstituted -> 24 AMP + 24 H2O + Isohexadecanoyllipoteichoic acid (n=24), linked, D-alanine substituted + 24 Diphosphate  (cytosol)
   Genes: HMPREF1361_RS06825

51. myristoyl-lipoteichoic acid synthesis (n=24), linked, N-acetylglucosamine substituted (TECA5S140), EC 2.7.8.-
   Myristoyllipoteichoic acid (n=24), linked, unsubstituted + 24 UDP-N-acetyl-alpha-D-glucosamine(2-) <-> 24 H+ + Myristoyllipoteichoic acid (n=24), linked, N-acetyl-D-glucosamine + 24 UDP  (cytosol)
   Genes: HMPREF1361_RS05180

52. palmitoyl-lipoteichoic acid synthesis (n=24), linked, N-acetylglucosamine substituted (TECA5S160), EC 2.7.8.-
   Palmitoyllipoteichoic acid (n=24), linked, unsubstituted + 24 UDP-N-acetyl-alpha-D-glucosamine(2-) <-> 24 H+ + Palmitoyllipoteichoic acid (n=24), linked, N-acetyl-D-glucosamine + 24 UDP  (cytosol)
   Genes: HMPREF1361_RS05180

53. anteisopentadecanoyl-lipoteichoic acid synthesis (n=24), linked, N-acetylglucosamine substituted (TECA5SAI15), EC 2.7.8.-
   Anteisopentadecanoyllipoteichoic acid (n=24), linked, unsubstituted + 24 UDP-N-acetyl-alpha-D-glucosamine(2-) <-> Anteisopentadecanoyllipoteichoic acid (n=24), linked, N-acetyl-D-glucosamine + 24 H+ + 24 UDP  (cytosol)
   Genes: HMPREF1361_RS05180

54. isotetradecanoyl-lipoteichoic acid synthesis (n=24), linked, N-acetylglucosamine substituted (TECA5SI14), EC 2.7.8.-
   Isotetradecanoyllipoteichoic acid (n=24), linked, unsubstituted + 24 UDP-N-acetyl-alpha-D-glucosamine(2-) <-> 24 H+ + Isotetradecanoyllipoteichoic acid (n=24), linked, N-acetyl-D-glucosamine + 24 UDP  (cytosol)
   Genes: HMPREF1361_RS05180

55. isopentadecanoyl-lipoteichoic acid synthesis (n=24), linked, N-acetylglucosamine substituted (TECA5SI15), EC 2.7.8.-
   Isopentadecanoyllipoteichoic acid (n=24), linked, unsubstituted + 24 UDP-N-acetyl-alpha-D-glucosamine(2-) <-> 24 H+ + Isopentadecanoyllipoteichoic acid (n=24), linked, N-acetyl-D-glucosamine + 24 UDP  (cytosol)
   Genes: HMPREF1361_RS05180

56. isohexadecanoyl-lipoteichoic acid synthesis (n=24), linked, N-acetylglucosamine substituted (TECA5SI16), EC 2.7.8.-
   Isohexadecanoyllipoteichoic acid (n=24), linked, unsubstituted + 24 UDP-N-acetyl-alpha-D-glucosamine(2-) <-> 24 H+ + Isohexadecanoyllipoteichoic acid (n=24), linked, N-acetyl-D-glucosamine + 24 UDP  (cytosol)
   Genes: HMPREF1361_RS05180

57. UDP-N-acetylenolpyruvoylglucosamine reductase (UAPGR), EC 1.1.1.158
   H+ + NADPH + UDP-N-acetyl-3-O-(1-carboxyvinyl)-D-glucosamine -> NADP+ + UDP-N-acetylmuramate  (cytosol)
   Genes: HMPREF1361_RS05210 or murB

58. UDP-N-acetylmuramoyl-L-alanine synthetase (UAMAS), EC 6.3.2.8
   L-alanine + ATP + UDP-N-acetylmuramate -> ADP + H+ + phosphate + UDP-N-acetylmuramoyl-L-alanine  (cytosol)
   Genes: HMPREF1361_RS01125

59. UDP-N-acetylmuramoyl-L-alanyl-D-glutamate synthetase (UAMAGS), EC 6.3.2.9
   ATP + D-Glutamate + UDP-N-acetylmuramoyl-L-alanine -> ADP + H+ + phosphate + UDP-N-acetylmuramoyl-L-alanyl-D-glutamate  (cytosol)
   Genes: HMPREF1361_RS07025 or murD

60. UDP-N-acetylmuramoyl-L-alanyl-D-glutamate:L-lysine ligase (AMAGLL)
   ATP + L-lysine + UDP-N-acetylmuramoyl-L-alanyl-D-glutamate <-> ADP + H+ + phosphate + UDP-N-acetylmuramoyl-L-alanyl-alpha-D-glutamyl-L-lysine  (cytosol)
   Genes: HMPREF1361_RS07625 or E6A31_RS08000

61. UDP-N-acetylmuramoyl-L-alanyl-D-glutamyl-meso-2,6-diaminopimelate synthetase (UAAGDS), EC 6.3.2.13
   meso-2,6-Diaminoheptanedioate + ATP + UDP-N-acetylmuramoyl-L-alanyl-D-glutamate -> ADP + H+ + phosphate + UDP-N-acetylmuramoyl-L-alanyl-D-gamma-glutamyl-meso-2,6-diaminopimelate  (cytosol)
   Genes: E6A31_RS09935

62. UDP-N-acetylmuramoyl-L-alanyl-D-glutamyl-meso-2,6-diaminopimeloyl-D-alanyl-D-alanine synthetase (UGMDDS), EC 6.3.2.15
   D-Alanyl-D-alanine + ATP + UDP-N-acetylmuramoyl-L-alanyl-D-gamma-glutamyl-meso-2,6-diaminopimelate -> ADP + H+ + phosphate + UDP-N-acetylmuramoyl-L-alanyl-D-glutamyl-meso-2,6-diaminopimeloyl-D-alanyl-D-alanine  (cytosol)
   Genes: WP_002354419.1

63. UDP-N-acetylmuramate:NADP+ oxidoreductase (UAPGRx)
   H+ + NADH + UDP-N-acetyl-3-O-(1-carboxyvinyl)-D-glucosamine -> NAD+ + UDP-N-acetylmuramate  (cytosol)
   Genes: murB

64. Undecaprenyl diphosphate synthase (UDCPDPS), EC 2.5.1.31
   Farnesyl diphosphate + 8 Isopentenyl diphosphate -> 8 Diphosphate + Undecaprenyl diphosphate  (cytosol)
   Genes: HMPREF1361_RS05760